Drug metabolism in Enterococcus faecalis T1
Subsystem of AGORA2 Enterococcus faecalis T1, a genome-scale metabolic model of Enterococcus faecalis T1, version 2.01. It holds 6 reactions and 7 genes.

reaction | equation | compartment | EC | gene rule | PMID
Alkaline Phosphatase (Fostamatinib) | O2 + R788 (Fostamatinib) -> CO2 + H+ + phosphate + R406 | cytosol | - | 565636.4.33.peg | -
Chloramphenicol Microbiota nitroreduction | Chloramphenicol + H+ + NADPH <-> H2O + NADP+ + Nitrosochloramphenicol | cytosol | - | 565636.4.822.peg | -
Clonazepam Microbiota nitroreduction | Clonazepam + 3 H+ + 3 NADPH <-> 7-Aminoclonazepam + 2 H2O + 3 NADP+ | cytosol | - | 565636.4.822.peg | -
Cytidine Deaminase (Gemcitabine) | Gemcitabine + H2O + H+ -> 2,2-Difluorodeoxyuridine + Ammonium | cytosol | - | 565636.4.1126.peg | -
Cytosine Deaminase (5-Fluorocytosine) | 5-Fluorocytosine + H2O + H+ -> 5-Fluorouracil + Ammonium | cytosol | - | 565636.4.2363.peg or 565636.4.2364.peg or 565636.4.798.peg or 565636.4.810.peg | -
Nitrazepam Microbiota nitroreduction | 3 H+ + 3 NADPH + Nitrazepam, Benzalin, Neozepam <-> 7-Amino Nitrozepam + 2 H2O + 3 NADP+ | cytosol | - | 565636.4.822.peg | -